Starch and sucrose metabolism in Ruminococcus sp. CAG:624 & UBA6407 & UBA4697 (metagenomic species pangenome msp_0752)
Subsystem of Gut microbiome atlas model msp_0752, a genome-scale metabolic model of Ruminococcus sp. CAG:624 & UBA6407 & UBA4697 (metagenomic species pangenome msp_0752). It holds 17 reactions.
The model file names no subsystems; reactions are grouped by the subsystem or pathway that their identifiers have in BiGG, VMH, KEGG or MetaCyc, so a group may be only a fragment of its pathway.

1. alpha,alpha-Trehalose glucohydrolase, EC 3.2.1.28
   H2O + TRHL -> 2 D-Glucose  (cytosol)

2. Cellobiose:orthophosphate alpha-D-glucosyltransferase, EC 2.4.1.20
   Phosphate + H+ + CELB <-> D-Glucose + Glucose-1-phosphate  (cytosol)

3. Amylomaltase (maltotriose), EC 2.4.1.25
   Maltose + Amylotriose <-> D-Glucose + Maltotetraose  (cytosol)

4. Amylomaltase (maltotetraose), EC 2.4.1.25
   Maltose + Maltotetraose <-> D-Glucose + Maltopentaose  (cytosol)

5. Amylomaltase (maltopentaose), EC 2.4.1.25
   Maltose + Maltopentaose <-> D-Glucose + Maltohexaose  (cytosol)

6. ATP:alpha-D-glucose-1-phosphate adenyltransferase, EC 2.7.7.27
   ATP + Glucose-1-phosphate <-> PPi + ADPglucose  (cytosol)

7. 1,4-alpha-D-Glucan:orthophosphate alpha-D-glucosyltransferase, EC 2.4.1.1
   Phosphate + H+ + Starch <-> Glucose-1-phosphate + Amylose  (cytosol)

8. beta-D-Glucoside glucohydrolase, EC 3.2.1.21
   H2O + CELB -> 2 beta-D-Glucose  (cytosol)

9. 1,4-beta-D-Glucan glucohydrolase, EC 3.2.1.74, 3.2.1.21
   H2O + CELB -> 2 D-Glucose  (cytosol)

10. alpha,alpha-Trehalose-6-phosphate phosphoglucohydrolase, EC 3.2.1.122, 3.2.1.93
   H2O + Trehalose 6-phosphate -> D-Glucose + D-glucose-6-phosphate  (cytosol)

11. UDP-D-glucuronate carboxy-lyase, EC 4.1.1.35
   H+ + UDPglucuronate <-> CO2 + UDP-xylose  (cytosol)

12. UDPglucuronate 4-epimerase, EC 5.1.3.6
   UDPglucuronate <-> UDPgalacturonate  (cytosol)

13. beta-D-Glucose 1-phosphate 1,6-phosphomutase, EC 5.4.2.6
   beta-D-Glucose 1-phosphate <-> beta-D-Glucose 6-phosphate  (cytosol)

14. Cyclomaltodextrin dextrin-hydrolase (decyclizing), EC 3.2.1.54
   H2O + Cyclomaltodextrin -> Maltodextrin  (cytosol)

15. D-Glucoside glucohydrolase, EC 3.2.1.21
   H2O + D-Glucoside -> D-Glucose + ROH  (cytosol)

16. 1,4-alpha-D-Glucan maltohydrolase, EC 3.2.1.2
   Starch -> 4 D-Glucose + Maltose  (cytosol)

17. alpha-D-Glucoside glucohydrolase, EC 3.2.1.20
   H2O + Maltose -> 2 D-Glucose  (cytosol)